One subsystem of AGORA2 Campylobacter jejuni subsp jejuni NCTC 11168 BN148, a genome-scale metabolic model of Campylobacter jejuni subsp jejuni NCTC 11168 BN148, version 2.01: 3 reactions and 10 genes.

1. 2-dehydro-3-deoxy-6-phosphogalactonate aldolase, EC 4.1.2.21
   2-Dehydro-3-deoxy-D-galactonate 6-phosphate <-> Glyceraldehyde 3-phosphate + Pyruvate  (cytosol)
   Genes: WP_002779270.1 or BN148_RS01720 or WP_002854273.1 or WP_002865484.1
   MetaNetX MNXR55208

2. UTP-Glucose-1-Phosphate Uridylyltransferase, EC 2.7.7.9
   D-Glucose 1-phosphate + H+ + UTP <-> Diphosphate + UDPglucose  (cytosol)
   Genes: WP_002851421.1 or BN148_RS07630
   MetaNetX MNXR69105

3. UDPglucose 4-Epimerase, EC 5.1.3.2
   UDPglucose <-> UDP-D-galactose(2-)  (cytosol)
   Genes: BN148_RS05630 or WP_002858414.1 or BN148_RS06575 or BN148_RS07110
   KEGG R00291; MetaNetX MNXR105057

Subsystem: Galactose metabolism